One subsystem of KBase model GCF_000017105.1, a genome-scale metabolic model of Coxiella burnetii Dugway 5J108-111: 4 reactions and 4 genes.
The model file names no subsystems; reactions are grouped by the subsystem or pathway that their identifiers have in BiGG, VMH, KEGG or MetaCyc, so a group may be only a fragment of its pathway.

1. 3-Oxopropanoate:NAD+ oxidoreductase (decarboxylating, CoA-acetylating), EC 1.2.1.18, 1.2.1.27
   NAD + CoA + 3-Oxopropanoate <-> NADH + CO2 + Acetyl-CoA  (cytosol)
   Genes: CBUD_RS05730

2. 3-Hydroxypropionyl-CoA hydro-lyase, EC 4.2.1.116, 4.2.1.17
   3-Hydroxypropanoyl-CoA <-> H2O + Acrylyl-CoA  (cytosol)
   Genes: CBUD_RS07455

3. L-aspartate 1-carboxy-lyase (beta-alanine-forming), EC 4.1.1.11, 4.1.1.15
   L-Aspartate + H+ -> CO2 + beta-Alanine  (cytosol)
   Genes: CBUD_RS08280

4. (R)-Pantoate:beta-alanine ligase (AMP-forming), EC 6.3.2.1
   ATP + beta-Alanine + Pantoate -> PPi + AMP + 2 H+ + PAN  (cytosol)
   Genes: CBUD_RS08275

Subsystem: beta-Alanine metabolism